Transport, Inner Membrane in an organism or community that the file does not name (part 1 of 2)
Subsystem of SRR9275195.asm1 (Gibbons-Lab/2021_microbiome_course_data), a genome-scale metabolic model of an organism or community that the file does not name. It holds 206 reactions and 94 genes.
The model file names no subsystems; reactions are grouped by the subsystem or pathway that their identifiers have in BiGG, VMH, KEGG or MetaCyc, so a group may be only a fragment of its pathway.

- 1,2-Diacyl-sn-glycerol (ditetradecanoyl, n-C14:0) [periplasm] => 1,2-Diacyl-sn-glycerol (ditetradecanoyl, n-C14:0) [cytosol]. 1,2 diacylglycerol transport via flipping (periplasm to cytoplasm, n-C14:0), no gene assigned.
- 1,2-Diacyl-sn-glycerol (ditetradec-7-enoyl, n-C14:1) [periplasm] => 1,2-Diacyl-sn-glycerol (ditetradec-7-enoyl, n-C14:1) [cytosol]. 1,2 diacylglycerol transport via flipping (periplasm to cytoplasm, n-C14:1), no gene assigned.
- 1,2-Diacyl-sn-glycerol (dihexadecanoyl, n-C16:0) [periplasm] => 1,2-Diacyl-sn-glycerol (dihexadecanoyl, n-C16:0) [cytosol]. 1,2 diacylglycerol transport via flipping (periplasm to cytoplasm, n-C16:0), no gene assigned.
- 1,2-Diacyl-sn-glycerol (dihexadec-9-enoyl, n-C16:1) [periplasm] => 1,2-Diacyl-sn-glycerol (dihexadec-9-enoyl, n-C16:1) [cytosol]. 1,2 diacylglycerol transport via flipping (periplasm to cytoplasm, n-C16:1), no gene assigned.
- 1,2-Diacyl-sn-glycerol (dioctadecanoyl, n-C18:0) [periplasm] => 1,2-Diacyl-sn-glycerol (dioctadecanoyl, n-C18:0) [cytosol]. 1,2 diacylglycerol transport via flipping (periplasm to cytoplasm, n-C18:0), no gene assigned.
- 1,2-Diacyl-sn-glycerol (dioctadec-11-enoyl, n-C18:1) [periplasm] => 1,2-Diacyl-sn-glycerol (dioctadec-11-enoyl, n-C18:1) [cytosol]. 1,2 diacylglycerol transport via flipping (periplasm to cytoplasm, n-C18:1), no gene assigned.
- 2,5-diketo-D-gluconate [periplasm] + H+ [periplasm] => 2,5-diketo-D-gluconate [cytosol] + H+ [cytosol]. 2 5 diketo D gluconate transport via proton symport  reversible  periplasm, no gene assigned.
- 2-Acyl-sn-glycero-3-phosphoethanolamine (n-C12:0) [periplasm] => 2-Acyl-sn-glycero-3-phosphoethanolamine (n-C12:0) [cytosol]. 2-Acyl-sn-glycero-3-phosphoethanolamine (n-C12:0) transporter via facilitated diffusion (periplasm), no gene assigned.
- 2-Acyl-sn-glycero-3-phosphoethanolamine (n-C14:0) [periplasm] => 2-Acyl-sn-glycero-3-phosphoethanolamine (n-C14:0) [cytosol]. 2-Acyl-sn-glycero-3-phosphoethanolamine (n-C14:0) transporter via facilitated diffusion (periplasm), no gene assigned.
- 2-Acyl-sn-glycero-3-phosphoethanolamine (n-C14:1) [periplasm] => 2-Acyl-sn-glycero-3-phosphoethanolamine (n-C14:1) [cytosol]. 2-Acyl-sn-glycero-3-phosphoethanolamine (n-C14:1) transporter via facilitated diffusion (periplasm), no gene assigned.
- 2-Acyl-sn-glycero-3-phosphoethanolamine (n-C16:0) [periplasm] => 2-Acyl-sn-glycero-3-phosphoethanolamine (n-C16:0) [cytosol]. 2-Acyl-sn-glycero-3-phosphoethanolamine (n-C16:0) transporter via facilitated diffusion (periplasm), no gene assigned.
- 2-Acyl-sn-glycero-3-phosphoethanolamine (n-C16:1) [periplasm] => 2-Acyl-sn-glycero-3-phosphoethanolamine (n-C16:1) [cytosol]. 2-Acyl-sn-glycero-3-phosphoethanolamine (n-C16:1) transporter via facilitated diffusion (periplasm), no gene assigned.
- 2-Acyl-sn-glycero-3-phosphoethanolamine (n-C18:0) [periplasm] => 2-Acyl-sn-glycero-3-phosphoethanolamine (n-C18:0) [cytosol]. 2-Acyl-sn-glycero-3-phosphoethanolamine (n-C18:0) transporter via facilitated diffusion (periplasm), no gene assigned.
- 2-Acyl-sn-glycero-3-phosphoethanolamine (n-C18:1) [periplasm] => 2-Acyl-sn-glycero-3-phosphoethanolamine (n-C18:1) [cytosol]. 2-Acyl-sn-glycero-3-phosphoethanolamine (n-C18:1) transporter via facilitated diffusion (periplasm), no gene assigned.
- 2-Acyl-sn-glycero-3-phosphoglycerol (n-C12:0) [periplasm] => 2-Acyl-sn-glycero-3-phosphoglycerol (n-C12:0) [cytosol]. 2-Acyl-sn-glycero-3-phosphoglycerol (n-C12:0) transporter via facilitated diffusion (periplasm), no gene assigned.
- 2-Acyl-sn-glycero-3-phosphoglycerol (n-C14:0) [periplasm] => 2-Acyl-sn-glycero-3-phosphoglycerol (n-C14:0) [cytosol]. 2-Acyl-sn-glycero-3-phosphoglycerol (n-C14:0) transporter via facilitated diffusion (periplasm), no gene assigned.
- 2-Acyl-sn-glycero-3-phosphoglycerol (n-C14:1) [periplasm] => 2-Acyl-sn-glycero-3-phosphoglycerol (n-C14:1) [cytosol]. 2-Acyl-sn-glycero-3-phosphoglycerol (n-C14:1) transporter via facilitated diffusion (periplasm), no gene assigned.
- 2-Acyl-sn-glycero-3-phosphoglycerol (n-C16:0) [periplasm] => 2-Acyl-sn-glycero-3-phosphoglycerol (n-C16:0) [cytosol]. 2-Acyl-sn-glycero-3-phosphoglycerol (n-C16:0) transporter via facilitated diffusion (periplasm), no gene assigned.
- 2-Acyl-sn-glycero-3-phosphoglycerol (n-C16:1) [periplasm] => 2-Acyl-sn-glycero-3-phosphoglycerol (n-C16:1) [cytosol]. 2-Acyl-sn-glycero-3-phosphoglycerol (n-C16:1) transporter via facilitated diffusion (periplasm), no gene assigned.
- 2-Acyl-sn-glycero-3-phosphoglycerol (n-C18:0) [periplasm] => 2-Acyl-sn-glycero-3-phosphoglycerol (n-C18:0) [cytosol]. 2-Acyl-sn-glycero-3-phosphoglycerol (n-C18:0) transporter via facilitated diffusion (periplasm), no gene assigned.
- 2-Acyl-sn-glycero-3-phosphoglycerol (n-C18:1) [periplasm] => 2-Acyl-sn-glycero-3-phosphoglycerol (n-C18:1) [cytosol]. 2-Acyl-sn-glycero-3-phosphoglycerol (n-C18:1) transporter via facilitated diffusion (periplasm), no gene assigned.
- 2-Dehydro-D-gluconate [periplasm] + H+ [periplasm] => 2-Dehydro-D-gluconate [cytosol] + H+ [cytosol]. 2 ketogluconate transporter, no gene assigned.
- 3-Oxoadipate [periplasm] + H+ [periplasm] => 3-Oxoadipate [cytosol] + H+ [cytosol]. 3OXOADPt LPAREN pp RPAREN, encoded by k141_20_94.
- 4-Aminobutanoate [periplasm] + H+ [periplasm] => 4-Aminobutanoate [cytosol] + H+ [cytosol]. 4-aminobutyrate transport in via proton symport (periplasm), encoded by k141_10_86 or k141_34_30.
- Acetaldehyde [periplasm] <=> Acetaldehyde [cytosol]. Acetaldehyde reversible transport (periplasm), spontaneous (no gene).
- N-Acetyl-D-glucosamine [periplasm] + Phosphoenolpyruvate [cytosol] => N-Acetyl-D-glucosamine 6-phosphate [cytosol] + Pyruvate [cytosol]. N-Acetyl-D-glucosamine transport via PEP:Pyr PTS  (periplasm), encoded by k141_10_16 or k141_14_10 or (k141_10_16 and k141_14_10).
- Adenine [periplasm] + H+ [periplasm] => Adenine [cytosol] + H+ [cytosol]. Adenine transport via proton symport (reversible) (periplasm), encoded by k141_37_7 or k141_51_42.
- 2-Aminoethylphosphonate [periplasm] + ATP [cytosol] + H2O [cytosol] => 2-Aminoethylphosphonate [cytosol] + ADP [cytosol] + H+ [cytosol] + Phosphate [cytosol]. AEP transport via ABC system periplasm, encoded by k141_43_13.
- 2-Oxoglutarate [periplasm] + H+ [periplasm] => 2-Oxoglutarate [cytosol] + H+ [cytosol]. 2-oxoglutarate reversible transport via symport (periplasm), encoded by k141_20_94.
- D-Alanyl-D-alanine [periplasm] + ATP [cytosol] + H2O [cytosol] => ADP [cytosol] + D-Alanyl-D-alanine [cytosol] + H+ [cytosol] + Phosphate [cytosol]. D-alanyl-D-alanine (DalaDala) transport via ABC system (periplasm), encoded by (k141_45_202 and k141_45_203) or (k141_3_103 and k141_3_54 and k141_45_201) or (k141_3_103 and k141_45_202 and k141_45_203) or (k141_3_101 and k141_3_103 and k141_3_53 and k141_3_54) or (k141_3_103 and k141_3_53 and k141_3_54 and k141_45_202) or (k141_3_103 and k141_3_54 and k141_45_201 and k141_45_205).
- L-Alanine [periplasm] + ATP [cytosol] + H2O [cytosol] => ADP [cytosol] + L-Alanine [cytosol] + H+ [cytosol] + Phosphate [cytosol]. L-alanine transport via ABC system (periplasm), encoded by (k141_21_136 and k141_21_137) or (k141_21_134 and k141_21_135 and k141_21_136 and k141_21_137 and k141_21_139).
- L-Alanine [periplasm] + H+ [periplasm] => L-Alanine [cytosol] + H+ [cytosol]. L-alanine transport in via proton symport (periplasm), encoded by k141_42_22.
- Arbutin [periplasm] + Phosphoenolpyruvate [cytosol] => Arbutin 6-phosphate [cytosol] + Pyruvate [cytosol]. Arbutin transport via PEP:Pyr PTS (periplasm), encoded by k141_14_10 or (k141_10_16 and k141_14_10).
- L-Arabinose [periplasm] + ATP [cytosol] + H2O [cytosol] => ADP [cytosol] + L-Arabinose [cytosol] + H+ [cytosol] + Phosphate [cytosol]. L-arabinose transport via ABC system (periplasm) (EC 3.6.3.17), encoded by k141_20_114 or k141_4_15 or k141_4_18.
- L-Arabinose [periplasm] + H+ [periplasm] => L-Arabinose [cytosol] + H+ [cytosol]. L-arabinose transport via proton symport (periplasm), encoded by k141_10_17.
- L-Arginine [periplasm] + ATP [cytosol] + H2O [cytosol] => ADP [cytosol] + L-Arginine [cytosol] + H+ [cytosol] + Phosphate [cytosol]. L-arginine transport via ABC system (periplasm) (EC 3.6.3.21), encoded by k141_45_161 or (k141_11_41 and k141_35_4) or (k141_35_4 and k141_45_161) or (k141_11_41 and k141_20_104 and k141_34_7) or (k141_11_41 and k141_34_7 and k141_35_5) or (k141_11_42 and k141_20_101 and k141_20_103) or (k141_35_4 and k141_35_5 and k141_45_161).
- L-Arginine [periplasm] + H+ [periplasm] => L-Arginine [cytosol] + H+ [cytosol]. L lysine transport in via proton symport  periplasm, encoded by k141_9_37.
- Arsenite [cytosol] + Sodium [periplasm] => Arsenite [periplasm] + Sodium [cytosol]. Arsenite transporter via sodium antiport (periplasm), encoded by k141_43_24.
- L-Aspartate [periplasm] + ATP [cytosol] + H2O [cytosol] => ADP [cytosol] + L-Aspartate [cytosol] + H+ [cytosol] + Phosphate [cytosol]. L-aspartate transport via ABC system (periplasm) (EC 3.6.3.21), encoded by (k141_20_101 and k141_20_103) or (k141_20_101 and k141_45_161) or (k141_11_42 and k141_20_101 and k141_20_103) or (k141_20_101 and k141_20_103 and k141_45_161).
- Beta-Alanine [periplasm] + H+ [periplasm] => Beta-Alanine [cytosol] + H+ [cytosol]. Beta-alanine transport in via proton symport (periplasm), encoded by k141_34_30 or k141_42_22.
- ATP [cytosol] + H2O [cytosol] + Bicarbonate [periplasm] => ADP [cytosol] + H+ [cytosol] + Bicarbonate [cytosol] + Phosphate [cytosol]. Bicarbonate transport via ABC system (periplasm), encoded by k141_51_47.
- Benzyl alcohol [periplasm] + H+ [periplasm] => Benzyl alcohol [cytosol] + H+ [cytosol]. Benzyl alcohol transport in via proton symport (periplasm), no gene assigned.
- ATP [cytosol] + Calcium [periplasm] + H2O [cytosol] => ADP [cytosol] + Calcium [cytosol] + H+ [cytosol] + Phosphate [cytosol]. Calcium transport via ABC system (periplasm) (EC 3.6.3.8), encoded by k141_21_1 or k141_3_47.
- 1,5-Diaminopentane [cytosol] + H+ [periplasm] + L-Lysine [periplasm] => 1,5-Diaminopentane [periplasm] + H+ [cytosol] + L-Lysine [cytosol]. Lysine/Cadaverine antiporter (periplasm), no gene assigned.
- Cellobiose [extracellular space] + Phosphoenolpyruvate [cytosol] => 6-Phospho-beta-D-glucosyl-(1,4)-D-glucose [cytosol] + Pyruvate [cytosol]. Cellobiose transport via PEPPyr PTS, encoded by k141_14_10 or (k141_10_16 and k141_14_10).
- ATP [cytosol] + Cys Gly [periplasm] + H2O [cytosol] => ADP [cytosol] + Cys Gly [cytosol] + H+ [cytosol] + Phosphate [cytosol]. L-Cysteinylglycine (Cys-Gly) transport via ABC system (periplasm), encoded by (k141_3_103 and k141_3_54 and k141_45_201) or (k141_3_101 and k141_3_103 and k141_3_53 and k141_3_54) or (k141_3_103 and k141_3_53 and k141_3_54 and k141_45_202) or (k141_3_103 and k141_3_54 and k141_45_201 and k141_45_205).
- ATP [cytosol] + Choline [periplasm] + H2O [cytosol] => ADP [cytosol] + Choline [cytosol] + H+ [cytosol] + Phosphate [cytosol]. Choline transport via ABC system (periplasm), encoded by k141_34_99.
- N,N'-diacetylchitobiose [periplasm] + Phosphoenolpyruvate [cytosol] => Diacetylchitobiose-6-phosphate [cytosol] + Pyruvate [cytosol]. Chitobiose transport via PEP:Pyr PTS (periplasm), encoded by k141_14_10.
- Citrate [periplasm] + H+ [periplasm] => Citrate [cytosol] + H+ [cytosol]. Citrate proton symport periplasm, encoded by k141_20_94 or k141_21_143.
- Chloramphenicol [periplasm] => Chloramphenicol [cytosol]. Chloramphenicol transport via diffusion  periplasm to cytosol, no gene assigned.
- CO2 [periplasm] <=> CO2 [cytosol]. CO2 transporter via diffusion (periplasm), spontaneous (no gene).
- Coniferol [periplasm] <=> Coniferol [cytosol]. Conyferyl alcohol transport via diffusion   periplasm, no gene assigned.
- Creatine cytosol [periplasm] + H+ [periplasm] => Creatine cytosol [cytosol] + H+ [cytosol]. Creatine transport via proton symport  reversible  periplasm, encoded by k141_20_94.
- ATP [cytosol] + L-Carnitine [periplasm] + H2O [cytosol] => ADP [cytosol] + L-Carnitine [cytosol] + H+ [cytosol] + Phosphate [cytosol]. L-carnitine transport via ABC system (periplasm), encoded by k141_42_10.
- L-Carnitine [periplasm] + H+ [periplasm] => L-Carnitine [cytosol] + H+ [cytosol]. L-carnitine outward transport (H+ antiport), encoded by k141_20_94.
- Creatinine [periplasm] + H+ [periplasm] => Creatinine [cytosol] + H+ [cytosol]. Cretinine transport via proton symport  reversible  periplasm, no gene assigned.
- ATP [cytosol] + Crotonobetaine [periplasm] + H2O [cytosol] => ADP [cytosol] + Crotonobetaine [cytosol] + H+ [cytosol] + Phosphate [cytosol]. Crotonobetaine transport via ABC system (periplasm), encoded by k141_42_10.
- Crotonobetaine [periplasm] + H+ [periplasm] <=> Crotonobetaine [cytosol] + H+ [cytosol]. Cronobetaine outward transport (H+ antiport), encoded by k141_20_94.
- ATP [cytosol] + Copper [periplasm] + H2O [cytosol] => ADP [cytosol] + Copper [cytosol] + H+ [cytosol] + Phosphate [cytosol]. Copper transport via ABC system (periplasm) (EC 3.6.3.4), encoded by k141_14_12 or (k141_45_39 and k141_45_40).
- Carbon monoxide [periplasm] <=> Carbon monoxide [cytosol]. Co transport via diffusion (periplasm to cytosol), spontaneous (no gene).
- D-Alanine [periplasm] + ATP [cytosol] + H2O [cytosol] => ADP [cytosol] + D-Alanine [cytosol] + H+ [cytosol] + Phosphate [cytosol]. D-alanine transport via ABC peptide transporter, encoded by k141_21_136 and k141_21_137.
- D-Alanine [periplasm] + H+ [periplasm] => D-Alanine [cytosol] + H+ [cytosol]. D-alanine transport in via proton symport (periplasm), encoded by k141_42_22.
- H+ [periplasm] + D-Serine [periplasm] => H+ [cytosol] + D-Serine [cytosol]. D-serine transport in via proton symport (periplasm), encoded by k141_42_22.
- 1-deoxy-D-xylulose [periplasm] + H+ [periplasm] => 1-deoxy-D-xylulose [cytosol] + H+ [cytosol]. 1-deoxy-d-xyluose transport, no gene assigned.
- Ethanolamine [periplasm] + H+ [periplasm] => Ethanolamine [cytosol] + H+ [cytosol]. Ethanolamine transport in via proton symport, encoded by k141_45_193.
- Ethanol [periplasm] <=> Ethanol [cytosol]. Ethanol reversible transport via diffusion (periplasm), spontaneous (no gene).
- Formaldehyde [periplasm] <=> Formaldehyde [cytosol]. Formaldehyde transport via diffusion (periplasm), spontaneous (no gene).
- ATP [cytosol] + Enterochelin [cytosol] + H2O [cytosol] => ADP [cytosol] + Enterochelin [periplasm] + H+ [cytosol] + Phosphate [cytosol]. Enterochelin transport2 via ABC system periplasm, encoded by k141_42_41.
- Ferulate [periplasm] <=> Ferulate [cytosol]. Ferulate transport via diffusion   periplasm, no gene assigned.
- D-Fructose [periplasm] + Phosphoenolpyruvate [cytosol] => D-Fructose 6-phosphate [cytosol] + Pyruvate [cytosol]. Fructose transport via PEP:Pyr PTS (f6p generating) (periplasm), encoded by k141_14_10.
- D-Fructose [periplasm] + Phosphoenolpyruvate [cytosol] => D-Fructose 1-phosphate [cytosol] + Pyruvate [cytosol]. D-fructose transport via PEP:Pyr PTS (periplasm), encoded by k141_14_10.
- ATP [cytosol] + Sn-Glycero-3-phosphocholine [periplasm] + H2O [cytosol] => ADP [cytosol] + Sn-Glycero-3-phosphocholine [cytosol] + H+ [cytosol] + Phosphate [cytosol]. Sn-glycerol-3-phosphocholine transport via ABC system (periplasm), encoded by (k141_21_123 and k141_21_6 and k141_42_52) or (k141_21_6 and k141_3_121 and k141_42_52) or (k141_21_6 and k141_42_52 and k141_8_6).
- ATP [cytosol] + Sn-Glycero-3-phosphoethanolamine [periplasm] + H2O [cytosol] => ADP [cytosol] + Sn-Glycero-3-phosphoethanolamine [cytosol] + H+ [cytosol] + Phosphate [cytosol]. Sn-glycerol-3-phosphoethanolamine transport via ABC system (periplasm), encoded by (k141_21_123 and k141_21_6 and k141_42_52) or (k141_21_6 and k141_3_121 and k141_42_52) or (k141_21_6 and k141_42_52 and k141_8_6).
- ATP [cytosol] + Glycerophosphoglycerol [periplasm] + H2O [cytosol] => ADP [cytosol] + Glycerophosphoglycerol [cytosol] + H+ [cytosol] + Phosphate [cytosol]. Sn-glycerol-3-phosphoglycerol transport via ABC system (periplasm), encoded by (k141_21_123 and k141_21_6 and k141_42_52) or (k141_21_6 and k141_3_121 and k141_42_52) or (k141_21_6 and k141_42_52 and k141_8_6).
- ATP [cytosol] + Sn-Glycero-3-phospho-1-inositol [periplasm] + H2O [cytosol] => ADP [cytosol] + Sn-Glycero-3-phospho-1-inositol [cytosol] + H+ [cytosol] + Phosphate [cytosol]. Sn-glycerol-3-phosphoethanolamine transport via ABC system (periplasm), encoded by (k141_21_123 and k141_21_6 and k141_42_52) or (k141_21_6 and k141_3_121 and k141_42_52) or (k141_21_6 and k141_42_52 and k141_8_6).
- ATP [cytosol] + Glycerophosphoserine [periplasm] + H2O [cytosol] => ADP [cytosol] + Glycerophosphoserine [cytosol] + H+ [cytosol] + Phosphate [cytosol]. Sn-glycerol-3-phosphoserine transport via ABC system (periplasm), encoded by (k141_21_123 and k141_21_6 and k141_42_52) or (k141_21_6 and k141_3_121 and k141_42_52) or (k141_21_6 and k141_42_52 and k141_8_6).
- ATP [cytosol] + D-Galactose [periplasm] + H2O [cytosol] => ADP [cytosol] + D-Galactose [cytosol] + H+ [cytosol] + Phosphate [cytosol]. D-galactose transport via ABC system (periplasm) (EC 3.6.3.17), encoded by k141_20_115 or (k141_20_115 and k141_4_18) or (k141_4_18 and k141_4_19) or (k141_20_113 and k141_20_115 and k141_20_116) or (k141_20_113 and k141_20_114 and k141_20_115 and k141_20_116).
- D-Galactose [periplasm] + H+ [periplasm] => D-Galactose [cytosol] + H+ [cytosol]. D-galactose transport in via proton symport (periplasm), encoded by k141_10_17.
- ATP [cytosol] + D-Glucose [periplasm] + H2O [cytosol] => ADP [cytosol] + D-Glucose [cytosol] + H+ [cytosol] + Phosphate [cytosol]. D-glucose transport via ABC system (periplasm) (EC 3.6.3.17), encoded by k141_20_115 or (k141_20_115 and k141_4_18) or (k141_21_6 and k141_43_107) or (k141_4_18 and k141_4_19).
- D-Glucose [periplasm] + Phosphoenolpyruvate [cytosol] => D-Glucose 6-phosphate [cytosol] + Pyruvate [cytosol]. D-glucose transport via PEP:Pyr PTS (periplasm), encoded by k141_14_10.
- D-Glucose [periplasm] + H+ [periplasm] => D-Glucose [cytosol] + H+ [cytosol]. D-glucose transport in via proton symport (periplasm), encoded by k141_10_17.
- ATP [cytosol] + L-Glutamine [periplasm] + H2O [cytosol] => ADP [cytosol] + L-Glutamine [cytosol] + H+ [cytosol] + Phosphate [cytosol]. L-glutamine transport via ABC system (periplasm) (EC 3.6.3.21), encoded by (k141_11_41 and k141_35_4) or (k141_20_101 and k141_45_160) or (k141_11_42 and k141_20_101 and k141_45_160) or (k141_11_42 and k141_35_4 and k141_45_160).
- Glutarate [periplasm] + H+ [periplasm] => Glutarate [cytosol] + H+ [cytosol]. Glutarate reversible transport via symport  periplasm, encoded by k141_20_94.
- ATP [cytosol] + L-Glutamate [periplasm] + H2O [cytosol] => ADP [cytosol] + L-Glutamate [cytosol] + H+ [cytosol] + Phosphate [cytosol]. L-glutamate transport via ABC system (periplasm) (EC 3.6.3.21), encoded by (k141_20_101 and k141_20_103) or (k141_20_101 and k141_45_161) or (k141_11_42 and k141_20_101 and k141_20_103) or (k141_20_101 and k141_20_103 and k141_45_161).
- D-Glyceraldehyde [periplasm] <=> D-Glyceraldehyde [cytosol]. Glyceraldehyde facilitated diffusion (periplasm), encoded by k141_14_11.
- ATP [cytosol] + Glycerol 3-phosphate [periplasm] + H2O [cytosol] => ADP [cytosol] + Glycerol 3-phosphate [cytosol] + H+ [cytosol] + Phosphate [cytosol]. Sn-Glycerol 3-phosphate transport via ABC system (periplasm) (EC 3.6.3.20), encoded by (k141_21_123 and k141_21_6 and k141_42_52) or (k141_21_6 and k141_3_121 and k141_42_52) or (k141_21_6 and k141_42_52 and k141_8_6).
- Glycerol [cytosol] <=> Glycerol [periplasm]. Glycerol transport via channel (periplasm), encoded by k141_14_11 (can also be spontaneous).
- Guanine [periplasm] + H+ [periplasm] => Guanine [cytosol] + H+ [cytosol]. Guanine transport in via proton symport (periplasm), encoded by k141_37_7 or k141_51_42.
- Guanine [periplasm] <=> Guanine [cytosol]. Guanine transport via diffusion (periplasm), encoded by k141_21_159 or k141_37_7.
- H2O [periplasm] <=> H2O [cytosol]. H2O transport via diffusion (periplasm), encoded by k141_14_11 or k141_34_54 (can also be spontaneous).
- Mercury charged 2 [periplasm] => Mercury charged 2 [cytosol]. Mercury  Hg2  transport via diffusion  periplasm to cytoplasm, no gene assigned.
- ATP [cytosol] + H2O [cytosol] + L-Histidine [periplasm] => ADP [cytosol] + H+ [cytosol] + L-Histidine [cytosol] + Phosphate [cytosol]. L-histidine transport via ABC system (periplasm) (EC 3.6.3.21), encoded by k141_45_161 or (k141_35_4 and k141_45_161) or (k141_11_42 and k141_20_101 and k141_20_103) or (k141_20_102 and k141_35_4 and k141_45_161) or (k141_21_134 and k141_21_135 and k141_21_136 and k141_21_137 and k141_21_139).
- H+ [periplasm] + L-Histidine [periplasm] => H+ [cytosol] + L-Histidine [cytosol]. L-histidine reversible transport via proton symport (periplasm), encoded by k141_42_18.
- H+ [periplasm] + L-Homoserine [cytosol] => H+ [cytosol] + L-Homoserine [periplasm]. L-homoserineserine efflux via proton symport, encoded by k141_10_82.
- H+ [periplasm] + Hypoxanthine [periplasm] => H+ [cytosol] + Hypoxanthine [cytosol]. Hypoxanthine transport in via proton symport (periplasm), encoded by k141_37_7.
- Hypoxanthine [periplasm] <=> Hypoxanthine [cytosol]. Hypoxanthine transport (periplasm), encoded by k141_37_7.
- H+ [periplasm] + Isocitrate [periplasm] => H+ [cytosol] + Isocitrate [cytosol]. Isocitrate transport in via proton symport, encoded by k141_21_143.
- ATP [cytosol] + H2O [cytosol] + L-Lysine [periplasm] => ADP [cytosol] + H+ [cytosol] + L-Lysine [cytosol] + Phosphate [cytosol]. L-lysine transport via ABC system (periplasm) (EC 3.6.3.21), encoded by k141_45_161 or (k141_11_41 and k141_20_101) or (k141_11_41 and k141_35_4) or (k141_35_4 and k141_45_161) or (k141_35_4 and k141_35_5 and k141_45_161) or (k141_11_41 and k141_11_44 and k141_20_104 and k141_35_4).
- H+ [periplasm] + L-Lysine [periplasm] => H+ [cytosol] + L-Lysine [cytosol]. L-lysine transport in via proton symport (periplasm), encoded by k141_9_37.
- ATP [cytosol] + H2O [cytosol] + Maltohexaose [periplasm] => ADP [cytosol] + H+ [cytosol] + Maltohexaose [cytosol] + Phosphate [cytosol]. Maltohexaose transport via ABC system (periplasm), encoded by (k141_21_123 and k141_21_6) or (k141_21_123 and k141_21_6 and k141_42_52) or (k141_21_6 and k141_42_10 and k141_42_52).
- ATP [cytosol] + H2O [cytosol] + Maltose [periplasm] => ADP [cytosol] + H+ [cytosol] + Maltose [cytosol] + Phosphate [cytosol]. Maltose transport via ABC system (periplasm) (EC 3.6.3.19), encoded by (k141_21_123 and k141_21_6) or (k141_21_123 and k141_21_6 and k141_42_52) or (k141_21_6 and k141_42_10 and k141_42_52).
- Maltose [periplasm] + Phosphoenolpyruvate [cytosol] => Maltose 6'-phosphate [cytosol] + Pyruvate [cytosol]. Maltose transport via PEP:Pyr PTS (periplasm), encoded by k141_14_10.
- D-Mannose [periplasm] + Phosphoenolpyruvate [cytosol] => D-Mannose 6-phosphate [cytosol] + Pyruvate [cytosol]. D-mannose transport via PEP:Pyr PTS (periplasm), encoded by k141_14_10.
- H+ [periplasm] + Melibiose [periplasm] => H+ [cytosol] + Melibiose [cytosol]. Melibiose transport in via symport (periplasm), encoded by k141_11_71.
- Methanol [periplasm] <=> Methanol [cytosol]. Methanol reversible transport via diffusion (periplasm), spontaneous (no gene).
- ATP [cytosol] + H2O [cytosol] + D-Methionine [periplasm] => ADP [cytosol] + H+ [cytosol] + D-Methionine [cytosol] + Phosphate [cytosol]. D-methionine transport via ABC system (periplasm), encoded by (k141_36_7 and k141_36_8) or (k141_36_8 and k141_36_9).